A KEGG organism pathway
Organism: Bacillus velezensis JS25R (Prokaryotes > Bacteria > Bacilli > Bacillus)
Derived from the reference map by orthology, which does not show that the pathway is active here.

Reaction sequence 1
(1) Sulfur-carrier protein => Adenylyl-[sulfur-carrier protein]. Sulfur-carrier protein + ATP <=> Adenylyl-[sulfur-carrier protein] + Diphosphate (R07459, EC 2.7.7.73). Catalysed by sulfur carrier protein ThiS adenylyltransferase: thiF_1 (NG74_01185).
(2) Adenylyl-[sulfur-carrier protein] => Thiocarboxy-[sulfur-carrier protein]. [Enzyme]-S-sulfanylcysteine + Adenylyl-[sulfur-carrier protein] + Reduced acceptor <=> AMP + Thiocarboxy-[sulfur-carrier protein] + [Enzyme]-cysteine + Acceptor (R07461, EC 2.8.1.4). Catalysed by tRNA uracil 4-sulfurtransferase: thiI (NG74_02798).
(3) New starting compound: Glycine => Iminoglycine. Glycine + Oxygen <=> Iminoglycine + Hydrogen peroxide (R07463, EC 1.4.3.19). Catalysed by glycine oxidase: thiO (NG74_01182).
(4) 1-Deoxy-D-xylulose 5-phosphate + Iminoglycine + Thiocarboxy-[sulfur-carrier protein] => 2-[(2R,5Z)-2-Carboxy-4-methylthiazol-5(2H)-ylidene]ethyl phosphate. 1-Deoxy-D-xylulose 5-phosphate + Iminoglycine + Thiocarboxy-[sulfur-carrier protein] <=> 2-[(2R,5Z)-2-Carboxy-4-methylthiazol-5(2H)-ylidene]ethyl phosphate + Sulfur-carrier protein + 2 H2O (R10247, EC 2.8.1.10). Catalysed by thiazole synthase: thiG (NG74_01184).
(5) 2-[(2R,5Z)-2-Carboxy-4-methylthiazol-5(2H)-ylidene]ethyl phosphate <=> 2-(2-Carboxy-4-methylthiazol-5-yl)ethyl phosphate (R09977, EC 5.3.99.10). Catalysed by thiazole tautomerase (transcriptional regulator TenI): tenI (NG74_01181).
(6) New starting compound: Aminoimidazole ribotide => 4-Amino-2-methyl-5-(phosphooxymethyl)pyrimidine. Aminoimidazole ribotide + S-Adenosyl-L-methionine <=> 4-Amino-2-methyl-5-(phosphooxymethyl)pyrimidine + 5'-Deoxyadenosine + L-Methionine + Formate + CO (R03472, EC 4.1.99.17). Catalysed by phosphomethylpyrimidine synthase: thiC (NG74_00905).
(7) 4-Amino-2-methyl-5-(phosphooxymethyl)pyrimidine => 4-Amino-5-hydroxymethyl-2-methylpyrimidine diphosphate. ATP + 4-Amino-2-methyl-5-(phosphooxymethyl)pyrimidine <=> ADP + 4-Amino-5-hydroxymethyl-2-methylpyrimidine diphosphate (R04509, EC 2.7.4.7). Catalysed by hydroxymethylpyrimidine/phosphomethylpyrimidine kinase: thiD (NG74_01186).
(8) 4-Amino-5-hydroxymethyl-2-methylpyrimidine diphosphate + 2-(2-Carboxy-4-methylthiazol-5-yl)ethyl phosphate => Thiamin monophosphate. 4-Amino-5-hydroxymethyl-2-methylpyrimidine diphosphate + 2-(2-Carboxy-4-methylthiazol-5-yl)ethyl phosphate <=> Thiamin monophosphate + Diphosphate + CO2 (R10712, EC 2.5.1.3). Catalysed by thiamine-phosphate pyrophosphorylase: thiE (NG74_03726).
(9) Thiamin monophosphate => Thiamin diphosphate. ATP + Thiamin monophosphate <=> ADP + Thiamin diphosphate (R00617, EC 2.7.4.16). Catalysed by thiamine-monophosphate kinase: thiL (NG74_00615).

Reaction sequence 2
(1) 5-(2-Hydroxyethyl)-4-methylthiazole => 4-Methyl-5-(2-phosphooxyethyl)thiazole. ATP + 5-(2-Hydroxyethyl)-4-methylthiazole <=> ADP + 4-Methyl-5-(2-phosphooxyethyl)thiazole (R04448, EC 2.7.1.50). Catalysed by hydroxyethylthiazole kinase: thiM (NG74_03727).
(2) New starting compound: 4-Amino-5-hydroxymethyl-2-methylpyrimidine => 4-Amino-2-methyl-5-(phosphooxymethyl)pyrimidine. ATP + 4-Amino-5-hydroxymethyl-2-methylpyrimidine <=> ADP + 4-Amino-2-methyl-5-(phosphooxymethyl)pyrimidine (R03471, EC 2.7.1.49). Catalysed by hydroxymethylpyrimidine/phosphomethylpyrimidine kinase: thiD.
(3) 4-Amino-2-methyl-5-(phosphooxymethyl)pyrimidine => 4-Amino-5-hydroxymethyl-2-methylpyrimidine diphosphate. Reaction R04509 (thiD), as in step 7 of reaction sequence 1.
(4) 4-Amino-5-hydroxymethyl-2-methylpyrimidine diphosphate + 4-Methyl-5-(2-phosphooxyethyl)thiazole => Thiamin monophosphate. 4-Amino-5-hydroxymethyl-2-methylpyrimidine diphosphate + 4-Methyl-5-(2-phosphooxyethyl)thiazole <=> Diphosphate + Thiamin monophosphate (R03223, EC 2.5.1.3). Catalysed by thiamine-phosphate pyrophosphorylase: thiE.

Further reactions
  Thiamin monophosphate => Thiamine. Thiamin monophosphate + H2O <=> Thiamine + Orthophosphate (R02135, EC 3.1.3.1, 3.1.3.100). Catalysed by alkaline phosphatase: phoA (NG74_00974); ribosome biogenesis GTPase / thiamine phosphate phosphatase: rsgA (NG74_01624).
  Thiamine => Thiamin diphosphate. ATP + Thiamine <=> AMP + Thiamin diphosphate (R00619, EC 2.7.6.2). Catalysed by thiamine pyrophosphokinase: thiN (NG74_01626).
  Thiamin diphosphate => Thiamin monophosphate. Thiamin diphosphate + H2O <=> Thiamin monophosphate + Orthophosphate (R00615, EC 3.6.1.-). Catalysed by ribosome biogenesis GTPase / thiamine phosphate phosphatase: rsgA.
  Thiamin diphosphate => Thiamin triphosphate. Thiamin diphosphate + ADP <=> Thiamin triphosphate + AMP (R11319, EC 2.7.4.3). Catalysed by adenylate kinase: adk (NG74_00161).
  Thiamine => 4-Amino-5-hydroxymethyl-2-methylpyrimidine + 5-(2-Hydroxyethyl)-4-methylthiazole. Thiamine + H2O <=> 4-Amino-5-hydroxymethyl-2-methylpyrimidine + 5-(2-Hydroxyethyl)-4-methylthiazole + H+ (R02133, EC 3.5.99.2). Catalysed by thiaminase (transcriptional activator TenA): tenA (NG74_01180).
  N-Formyl-4-amino-5-aminomethyl-2-methylpyrimidine => 4-Amino-5-aminomethyl-2-methylpyrimidine. N-Formyl-4-amino-5-aminomethyl-2-methylpyrimidine + H2O <=> 4-Amino-5-aminomethyl-2-methylpyrimidine + Formate (R11313, EC 3.5.1.-). Catalysed by formylaminopyrimidine deformylase: NG74_01576.
  4-Amino-5-aminomethyl-2-methylpyrimidine => 4-Amino-5-hydroxymethyl-2-methylpyrimidine. 4-Amino-5-aminomethyl-2-methylpyrimidine + H2O <=> 4-Amino-5-hydroxymethyl-2-methylpyrimidine + Ammonia (R09993, EC 3.5.99.2). Catalysed by thiaminase (transcriptional activator TenA): tenA.
  D-Glyceraldehyde 3-phosphate + Pyruvate => 1-Deoxy-D-xylulose 5-phosphate. Pyruvate + D-Glyceraldehyde 3-phosphate <=> 1-Deoxy-D-xylulose 5-phosphate + CO2 (R05636, EC 2.2.1.7). Catalysed by 1-deoxy-D-xylulose-5-phosphate synthase: dxs (NG74_02366).
  [Enzyme]-cysteine + L-Cysteine => [Enzyme]-S-sulfanylcysteine. [Enzyme]-cysteine + L-Cysteine <=> [Enzyme]-S-sulfanylcysteine + L-Alanine (R07460, EC 2.8.1.7). Catalysed by cysteine desulfurase: iscS_1 (NG74_02586), nifS (NG74_02621), iscS_2 (NG74_02799).

This pathway is Thiamine metabolism - Bacillus velezensis JS25R.
KEGG pathway bmp00730
Class: Metabolism > Metabolism of cofactors and vitamins

Modules complete in this genome
  Thiamine salvage pathway, HMP/HET => TMP (M00899)
  Thiamine biosynthesis, prokaryotes, AIR (+ DXP/glycine) => TMP/TPP (M00895)
